Toluene degradation (SMP0514949)

Organism: Prevotella shahii DSM 15611 = JCM 12083
Category: Metabolite Pathway / Metabolic
Propagated by homology from SMP0246278

Description
Toluene degradation allows bacteria to use toluene, a common environmental pollutant, as both a carbon and energy source. Toluene enters the bacterial cell by passive diffusion due to its hydrophobic nature. Once within the cell, toluene undergoes a variety of enzymatic reactions. The first step is for the Gamma-Subunit of benzylsuccinate synthase to convert it into benzylsuccinate. This intermediate is then converted to Benzylsuccinyl-CoA by subunit of Benzylsuccinate CoA-transferases. Subsequently, Benzylsuccinyl-CoA undergoes a series of enzymatic reactions to form Benzoylsuccinyl-CoA, and finally benzoyl-CoA, which enters the benzoate degradation pathway, providing the bacteria with energy and carbon for growth and survival.